# beta-Lactam resistance - Rhizobium sp. N731
KEGG pathway rhx01501
Organism: Rhizobium sp. N731 (Prokaryotes > Bacteria > Alphaproteobacteria > Rhizobium)
Genes are placed on KEGG's reference pathway by orthology. The organism may not use every step.
Class: Human Diseases > Drug resistance: antimicrobial

Interactions and regulation (reference wiring, genes placed by orthology)
* UDPMurNAc(oyl-L-Ala-D-gamma-Glu-L-Lys-D-Ala-D-Ala) inhibits ampR.
* ampR represses expression of ampC.
* nagZ/AMK02_PE00350 [nagZ] indirectly inhibits ampR.
* ampC inhibits beta-Lactam antibiotics.
* beta-Lactam antibiotics inhibits mrcA group (mrcA, AMK02_CH00151 [mrcA], AMK02_CH01165 [mrcA], AMK02_CH01308 [mrcA]), AMK02_CH02950 [ftsI] and the complex of AMK02_CH02907 [acrB] group (AMK02_CH02907 [acrB], AMK02_CH03381 [acrB], AMK02_CH03514 [acrB], AMK02_PB00070 [acrB]) + mdtE group (mdtE, AMK02_CH02908 [acrA], AMK02_CH03380 [acrA], AMK02_PB00071 [acrA]).
* beta-Lactam antibiotics indirectly activates oppA group (oppA, oppB, oppC, oppD, oppF).
* oppA group indirectly activates nagZ/AMK02_PE00350 [nagZ].
* blaP inhibits beta-Lactam antibiotics.

Genes
* nagZ (AMK02_CH01870): beta-N-acetylhexosaminidase [K01207; EC 3.2.1.52]
* AMK02_PE00350: glycoside hydrolase family 3 protein [K01207; EC 3.2.1.52]
* ampR (AMK02_CH03286): LysR family transcriptional activator AmpR [K17850]
* ampC (AMK02_CH03287): beta-lactamase [K01467; EC 3.5.2.6]
* oppA (AMK02_CH03186): oligopeptide ABC transporter substrate-binding protein OppA [K15580]
* oppB (AMK02_CH03187): oligopeptide ABC transporter permease protein OppB [K15581]
* oppC (AMK02_CH03188): oligopeptide ABC transporter permease protein OppC [K15582]
* oppD (AMK02_CH03189): oligopeptide ABC transporter ATP-binding protein OppD [K15583]
* oppF (AMK02_CH03190): oligopeptide ABC transporter ATP-binding protein OppF [K10823]
* blaP (AMK02_CH01262): beta-lactamase [K17836; EC 3.5.2.6]
* AMK02_CH02908: RND family efflux transporter protein [K03585]
* AMK02_CH03380: RND family efflux transporter protein [K03585]
* mdtE (AMK02_CH03513): multidrug resistance protein MdtE [K03585]
* AMK02_PB00071: RND family efflux transporter protein [K03585]
* AMK02_CH02907: acriflavin resistance protein [K18138]
* AMK02_CH03381: acriflavin resistance protein [K18138]
* AMK02_CH03514: acriflavine resistance protein [K18138]
* AMK02_PB00070: acriflavin resistance protein [K18138]
* AMK02_CH00151: penicillin binding protein 1A [K05366; EC 2.4.99.28, 3.4.16.4]
* AMK02_CH01165: penicillin binding protein 1A [K05366; EC 2.4.99.28, 3.4.16.4]
* AMK02_CH01308: penicillin binding protein 1A [K05366; EC 2.4.99.28, 3.4.16.4]
* mrcA (AMK02_CH01686): penicillin-binding protein 1A [K05366; EC 2.4.99.28, 3.4.16.4]
* AMK02_CH02950: cell division FtsI/penicillin-binding protein [K03587; EC 3.4.16.4]
